One subsystem of EMBL GEMs Corynebacterium ureicelerivorans IMMIB RIV 2301, a genome-scale metabolic model of Corynebacterium ureicelerivorans IMMIB RIV 2301: 4 reactions and 3 genes.
The model file names no subsystems; reactions are grouped by the subsystem or pathway that their identifiers have in BiGG, VMH, KEGG or MetaCyc, so a group may be only a fragment of its pathway.

- Reduced FMN + O2 + Taurine → Aminoacetaldehyde + FMN + H+ + H2O + Sulfite in the cytosol. FMNH2 dependent monooxygenase, no gene assigned.
- Aminoacetaldehyde + H2O + NAD+ → Glycine + 2 H+ + NADH in the cytosol. Aminoacetaldehyde oxidation, encoded by WP_038613141.1.
- H2O + Bimane conjugated mycothiol (mtb) → 1D-myo-inositol 2-deoxy-D-glucopyranoside + Acetyl-cystine-bimane in the cytosol. MSHAMID, encoded by WP_038610759.1.
- Acetyl-CoA + Cys-1D-myo-inositol 2-deoxy-D-glucopyranoside → CoA + Mycothiol (reduced) in the cytosol. Mycothiol synthase, encoded by WP_038612931.1.

Subsystem: Sulfur metabolism